reduced_model_S37 (LewisLabUCSD/iCHO3K): EICOSANOID METABOLISM
Organism: an organism or community that the file does not name
52 reactions and 44 genes.

1. Arachidonate 5-lipoxygenase (ALOX52), EC 1.13.11.34
   5-hydroperoxy-6-trans-8,11,14-cis-eicosatetraenoate => h2o + leukotriene a4 cytosol  (cytosol)
   Genes: Alox5

2. Leukotriene A-4 hydrolase (LTA4H), EC 3.3.2.6
   h2o + leukotriene a4 cytosol => 5,12-dihydroxy-6,8,10,14-eicosatetraenoic acid  (cytosol)
   Genes: Lta4h

3. GapFill-R03866 (HMR_1126)
   H+ + o2 + NADPH + 5,12-dihydroxy-6,8,10,14-eicosatetraenoic acid <=> h2o + NADP+ + w-hydroxyl leukotriene b4  (cytosol)
   Genes: LOC100755384 or LOC100761725 or LOC100773031 or LOC100773326 or LOC100774306 or LOC100774594

4. Alcohol Dehydrogenase (HMR_1129)
   NAD+ + w-hydroxyl leukotriene b4 <=> H+ + NADH + 20-oxo-leukotriene b4  (cytosol)
   Genes: Adhfe1 or LOC100767061 or Adh7 or Adh5 or LOC100767633

5. RE3012 (RE3012C)
   h2o + NAD+ + 20-oxo-leukotriene b4 <=> 2 H+ + NADH + w-carboxy leukotriene b4  (cytosol)
   Genes: Aldh9a1 or LOC100757371

6. RE3597 (RE3597C)
   H+ + NADPH + w-carboxy leukotriene b4 <=> NADP+ + 20-cooh-10,11-dihydro-ltb4  (cytosol)

7. RE3437 (RE3437C)
   10,11-dihydro-20-trihydroxy-leukotriene b4 <=> H+ + h2o + 20-cooh-10,11-dihydro-ltb4  (cytosol)

8. RE3010 (RE3010C)
   NAD+ + 5,12-dihydroxy-6,8,10,14-eicosatetraenoic acid <=> H+ + NADH + 12-oxo-leukotriene b4  (cytosol)
   Genes: Chcr2 or LOC100752270 or Chcr1 or Cbr3

9. RE3430 (RE3430C)
   H+ + NADPH + 12-oxo-leukotriene b4 <=> NADP+ + 10,11-dihydro-12-oxo-ltb4  (cytosol)

10. RE3432 (RE3432C)
   H+ + NADPH + 10,11-dihydro-12-oxo-ltb4 <=> NADP+ + 10,11-dihydro-leukotriene b4  (cytosol)
   Genes: Chcr2 or LOC100752270 or Chcr1 or Cbr3

11. RE3431 (RE3431C)
   10,11-dihydro-leukotriene b4 <=> 10,11-dihydro-12-epi-leukotriene b4  (cytosol)

12. RE3434 (RE3434C)
   H+ + o2 + NADPH + 10,11-dihydro-12-epi-leukotriene b4 => h2o + NADP+ + 20-oh-10,11-dihydro-leukotriene b4  (cytosol)

13. RE3436 (RE3436C)
   H+ + o2 + NADPH + 20-oh-10,11-dihydro-leukotriene b4 => h2o + NADP+ + 10,11-dihydro-20-dihydroxy-ltb4  (cytosol)

14. RE3435 (RE3435C)
   H+ + o2 + NADPH + 10,11-dihydro-20-dihydroxy-ltb4 => h2o + NADP+ + 10,11-dihydro-20-trihydroxy-leukotriene b4  (cytosol)

15. Carbonyl Reductase (NADPH) (HMR_1280)
   NADP+ + 10,11-dihydro-12-epi-leukotriene b4 <=> H+ + NADPH + 10,11-dihydro-12-oxo-ltb4  (cytosol)
   Genes: LOC100771290 or Cbr3

16. NADP-Dependent Leukotriene B4 12-Hydroxydehydrogenase (LTB4DH)
   NADP+ + 5,12-dihydroxy-6,8,10,14-eicosatetraenoic acid => H+ + NADPH + 12-oxo-leukotriene b4  (cytosol)
   Genes: Ptgr1

17. Prostaglandin-Endoperoxide Synthase (HMR_1305)
   2 o2 + arachidonic acid => prostaglandin-g2  (endoplasmic reticulum)
   Genes: Ptgs2 or Ptgs1

18. Prostaglandin-Endoperoxide Synthase (HMR_1307)
   2 H+ + prostaglandin-g2 => h2o + prostaglandin h2  (endoplasmic reticulum)
   Genes: Ptgs2 or Ptgs1

19. Thromboxane-A synthase (TXASr), EC 5.3.99.5
   prostaglandin h2 => thromboxane a2  (endoplasmic reticulum)
   Genes: Tbxas1

20. Formation of Thromboxane B2 (TXB2r)
   h2o + thromboxane a2 <=> thromboxane b2  (endoplasmic reticulum)
   Genes: Slc27a5

21. Prostaglandin-Endoperoxide Synthase (HMR_1390)
   2 o2 + dihomo-gamma-linolenic acid (n-6) => prostaglandin g1  (cytosol)
   Genes: Ptgs2 or Ptgs1

22. Leukotriene C4 synthase (LTC4Sr), EC 4.4.1.20
   reduced glutathione + leukotriene a4 cytosol => leukotriene c4 er  (endoplasmic reticulum)
   Genes: Mgst2 or Mgst3 or Mgst1

23. Gamma-glutamyltransferase 5 (GGT5r), EC 3.4.19.14
   h2o + leukotriene c4 er <=> l-glutamate(1-) + leukotriene d4 er  (endoplasmic reticulum)
   Genes: Ggt5

24. Prostaglandin G/H synthase (PGS)
   H+ + 2 o2 + NADPH + arachidonic acid => h2o + NADP+ + prostaglandin h2  (cytosol)
   Genes: Ptgs2 or Ptgs1

25. Prostaglandin-E Synthase (PGESc), EC 5.3.99.3
   prostaglandin h2 => prostaglandin e2  (cytosol)
   Genes: Ptges3

26. Carbonyl reductase [NADPH] 1 (CBR2), EC 1.1.1.189
   H+ + NADPH + prostaglandin e2 => NADP+ + prostaglandin f2alpha  (cytosol)
   Genes: Chcr2 or LOC100752270 or Chcr1 or LOC100753466

27. HMR 1325 (HMR_1325)
   NAD+ + prostaglandin f2alpha => H+ + NADH + prostaglandin h2  (cytosol)

28. RE2069 (RE2069C)
   H+ + prostaglandin e2 <=> h2o + prostaglandin-b2  (cytosol)

29. Prostaglandin-E2 Synthase (PROSTE2S)
   H+ + prostaglandin e2 <=> h2o + prostaglandin-b2  (cytosol)
   Genes: Ptgs2 or Ptgs1

30. Prostaglandin A2 synthase (PROSTGA2S)
   h2o + prostaglandin a2 <=> prostaglandin e2  (cytosol)
   Genes: Rpp14 or Scarf2

31. Prostaglandin G/H synthase (PGSr)
   2 o2 + H+ + NADPH + arachidonic acid => h2o + NADP+ + prostaglandin h2  (endoplasmic reticulum)
   Genes: Ptgs2 or Ptgs1

32. RE3010 (RE3010M)
   NAD+ + leukotriene b4(1-) <=> H+ + NADH + 12-oxo-leukotriene b4  (mitochondrion)
   Genes: LOC100771290

33. RE3432 (RE3432M)
   H+ + NADPH + 10,11-dihydro-12-oxo-ltb4 <=> NADP+ + 10,11-dihydro-12-epi-leukotriene b4  (mitochondrion)
   Genes: LOC100771290

34. RE3446 (RE3446M)
   CoA + atp c10h12n5o13p3 + 10,11-dihydro-12-epi-leukotriene b4 <=> amp c10h12n5o7p + diphosphate + 10,11-dihydro-ltb4-coa  (mitochondrion)
   Genes: Acsl6 or Acsl5 or Acsl3 or Acsl1 or Acsl4

35. Long-Chain-Fatty-Acid Coenzyme A Ligase (HMR_1264)
   CoA + atp c10h12n5o13p3 + 10,11-dihydro-leukotriene b4 <=> amp c10h12n5o7p + diphosphate + 10,11-dihydro-ltb4-coa  (mitochondrion)
   Genes: Acsl4 or Acsbg1 or Acsl3 or Acsbg2 or Slc27a2 or Acsl1 or Acsl6 or Acsl5

36. RE3432 (RE3432X)
   H+ + NADPH + 10,11-dihydro-12-oxo-ltb4 <=> NADP+ + 10,11-dihydro-12-epi-leukotriene b4  (peroxisome)
   Genes: LOC100771290

37. RE3446 (RE3446X)
   CoA + atp c10h12n5o13p3 + 10,11-dihydro-12-epi-leukotriene b4 <=> diphosphate + amp c10h12n5o7p + 10,11-dihydro-ltb4-coa  (peroxisome)
   Genes: Acsl6 or Acsl3 or Acsl1 or Acsl4 or Slc27a2 or Acsl5

38. Long-Chain-Fatty-Acid Coenzyme A Ligase (HMR_1266)
   CoA + atp c10h12n5o13p3 + 10,11-dihydro-leukotriene b4 <=> diphosphate + amp c10h12n5o7p + 10,11-dihydro-ltb4-coa  (peroxisome)
   Genes: Acsl4 or Acsbg1 or Acsl3 or Acsbg2 or Slc27a2 or Acsl1 or Acsl6 or Acsl5

39. RE3485 (RE3485C)
   o2 + 5,8,11,14,17-eicosapentenoic acid => 5-hydroperoxy-epa  (cytosol)

40. RE3493 (RE3493C)
   2 H+ + 5-hydroperoxy-epa <=> h2o + 5-hepe; 5-hydroxyeicosapentaenoate  (cytosol)

41. RE3496 (RE3496C)
   pgh3 <=> prostaglandin e3  (cytosol)

42. Prostaglandin-E Synthase (PROSTE3S)
   prostaglandin h3 <=> prostaglandin e3  (cytosol)

43. RE3496 (RE3496N)
   pgh3 <=> prostaglandin e3  (nucleus)
   Genes: Ptges3

44. RE3587 (RE3587C)
   prostaglandin h1 <=> prostaglandin e1  (cytosol)

45. Prostaglandin-E1 Synthase (PROSTE1S)
   prostaglandin e1 <=> h2o + prostaglandin a1  (cytosol)
   Genes: Rpp14 or Scarf2

46. Prostaglandin-A1 Delta-Isomerase (PROSTA1I)
   prostaglandin a1 <=> prostaglandin c1  (cytosol)

47. Prostaglandin-C1 Delta-Isomerase (PROSTC1I)
   prostaglandin c1 <=> prostaglandin-b1  (cytosol)

48. Carbonyl Reductase (NADPH) (HMR_1102)
   NADP+ + leukotriene b4(1-) => H+ + NADPH + 12-oxo-leukotriene b4  (mitochondrion)
   Genes: Cbr3

49. Carbonyl Reductase (NADPH) (HMR_1232)
   H+ + NADPH + 10,11-dihydro-12-oxo-ltb4 => NADP+ + 10,11-dihydro-leukotriene b4  (mitochondrion)
   Genes: Cbr3

50. Carbonyl Reductase (NADPH) (HMR_1233)
   H+ + NADPH + 10,11-dihydro-12-oxo-ltb4 => NADP+ + 10,11-dihydro-leukotriene b4  (peroxisome)
   Genes: Cbr3

51. Prostaglandin-Endoperoxide Synthase (PRSOTGEPS)
   2 H+ + 2 o2 + NADPH + 5,8,11,14,17-eicosapentenoic acid => h2o + NADP+ + prostaglandin h3  (cytosol)
   Genes: Ptgs2 or Ptgs1

52. NAD Dependent 11-Hydroxythromboxane B2 Dehydrogenase (TXB2DH)
   NAD+ + thromboxane-b2 => H+ + NADH + 11-Dehydro-thromboxane B2  (cytosol)
   Genes: LOC100757658 or Aldh7a1 or Aldh9a1 or Aldh1b1